One subsystem of AGORA2 Salmonella enterica subsp enterica serovar Agona str 23 F 01, a genome-scale metabolic model of Salmonella enterica subsp enterica serovar Agona str 23 F 01, version 2.01: 37 reactions and 63 genes.

1. 6-phospho-beta-glucosidase, EC 3.2.1.86
   H2O + Salicin 6-phosphate -> 2-(Hydroxymethyl)phenol + D-Glucose 6-phosphate  (cytosol)
   Genes: SA23_RS08055 or WP_001230139.1 or WP_000078778.1 or WP_001270478.1

2. alpha-D-Glucose 6-phosphate ketol-isomerase, EC 5.3.1.9
   D-Glucose 6-phosphate <-> beta-D-glucose 6-phosphate  (cytosol)
   Genes: SA23_RS14995 or WP_000790027.1

3. beta-D-Glucose 6-phosphate ketol-isomerase, EC 5.3.1.9
   beta-D-glucose 6-phosphate <-> D-Fructose 6-phosphate  (cytosol)
   Genes: WP_000790027.1 or SA23_RS14995

4. Phosphofructokinase, EC 2.7.1.11
   ATP + D-Fructose 6-phosphate -> ADP + D-Fructose 1,6-bisphosphate + H+  (cytosol)
   Genes: 1265639.3.1312_22.peg or 1265639.3.2605_23.peg

5. Fructose-Bisphosphate Aldolase, EC 4.1.2.13
   D-Fructose 1,6-bisphosphate <-> Dihydroxyacetone phosphate + Glyceraldehyde 3-phosphate  (cytosol)
   Genes: 1265639.3.266_5.peg or 1265639.3.3604_5.peg or 1265639.3.4098_4.peg

6. Triose-Phosphate Isomerase, EC 5.3.1.1
   Dihydroxyacetone phosphate <-> Glyceraldehyde 3-phosphate  (cytosol)
   Genes: 1265639.3.1332_45.peg

7. Glyceraldehyde-3-Phosphate Dehydrogenase, EC 1.2.1.12, 1.2.1.59
   Glyceraldehyde 3-phosphate + NAD+ + phosphate <-> 3-Phospho-D-glyceroyl phosphate + H+ + NADH  (cytosol)

8. Acylphosphatase, EC 3.6.1.7
   3-Phospho-D-glyceroyl phosphate + H2O -> 3-Phospho-D-glycerate + H+ + phosphate  (cytosol)
   Genes: SA23_RS18340

9. Phosphoglycerate Kinase, EC 2.7.2.3
   3-Phospho-D-glycerate + ATP <-> 3-Phospho-D-glyceroyl phosphate + ADP  (cytosol)
   Genes: 1265639.3.267_30.peg

10. Diphosphoglyceromutase, EC 5.4.2.4
   3-Phospho-D-glyceroyl phosphate <-> 2,3-bisphosphonato-D-glycerate(5-) + H+  (cytosol)
   Genes: SA23_RS20695 or SA23_RS20590 or WP_001103634.1

11. Phosphoglycerate Mutase, EC 5.4.2.1, 5.4.2.11, 5.4.2.12
   D-Glycerate 2-phosphate <-> 3-Phospho-D-glycerate  (cytosol)
   Genes: 1265639.3.1483_33.peg or 1265639.3.3519_34.peg or 1265639.3.3928_33.peg

12. Fructose-Bisphosphatase, EC 3.1.3.11
   D-Fructose 1,6-bisphosphate + H2O -> D-Fructose 6-phosphate + phosphate  (cytosol)
   Genes: 1265639.3.1336_10.peg or 1265639.3.4275_8.peg

13. Glucose-6-Phosphate Isomerase, EC 5.3.1.9
   D-Glucose 6-phosphate <-> D-Fructose 6-phosphate  (cytosol)
   Genes: 1265639.3.1802_27.peg

14. Phosphoglucomutase, EC 5.4.2.2, 5.4.2.5, 5.4.2.8
   D-Glucose 1-phosphate <-> D-Glucose 6-phosphate  (cytosol)

15. Salicin 6 phosphate glucohydrolase, EC 3.2.1.86
   H2O + Salicin 6-phosphate -> 2-(Hydroxymethyl)phenol + beta-D-glucose 6-phosphate  (cytosol)
   Genes: (WP_001230139.1 or SA23_RS08055 or WP_000078778.1 or WP_001270478.1) or (SA23_RS08055 or WP_001230139.1 or WP_001270478.1 or WP_000078778.1)

16. Arbutin 6-phosphate glucohydrolase, EC 3.2.1.86
   Arbutin 6-phosphate + H2O -> D-Glucose 6-phosphate + Hydroquinone  (cytosol)
   Genes: SA23_RS08055 or WP_001230139.1 or WP_000078778.1 or WP_001270478.1

17. Arbutin 6-phosphate glucohydrolase, EC 3.2.1.86
   Arbutin 6-phosphate + H2O -> beta-D-glucose 6-phosphate + Hydroquinone  (cytosol)
   Genes: (SA23_RS08055 or WP_001230139.1 or WP_000078778.1 or WP_001270478.1) or (WP_001270478.1 or WP_000078778.1 or SA23_RS08055 or WP_001230139.1)

18. alcohol dehydrogenase (ethanol), EC 1.1.1.1, 1.1.1.71
   Ethanol + NAD+ <-> Acetaldehyde + H+ + NADH  (cytosol)
   Genes: (WP_000864936.1 or WP_000152567.1 or SA23_RS17985 or SA23_RS25685 or SA23_RS21845) or (SA23_RS25685 or SA23_RS17985 or WP_000152567.1 or WP_000864936.1 or SA23_RS21845)

19. Aldehyde Dehydrogenase (Acetaldehyde, NAD), EC 1.2.1.3, 1.2.1.5
   Acetaldehyde + H2O + NAD+ -> Acetate + 2 H+ + NADH  (cytosol)
   Genes: WP_001097674.1 or WP_000985847.1 or WP_001075642.1 or WP_000153505.1 or WP_000183988.1 or SA23_RS28485

20. Acetyl Coenzyme A Synthetase, EC 6.2.1.1
   Acetate + ATP + CoA -> Acetyl-CoA + AMP + Diphosphate  (cytosol)
   Genes: SA23_RS23665 or WP_000083877.1

21. pyruvate dehydrogenase (dihydrolipoamide) reversible, EC 2.3.1.12
   S-Acetyldihydrolipoamide + CoA <-> Acetyl-CoA + dihydrolipoamide  (cytosol)
   Genes: SA23_RS08890

22. pyruvate dehydrogenase (dihydrolipoamide dehydrogenase), EC 1.8.1.4
   dihydrolipoamide + NAD+ -> H+ + lipoamide + NADH  (cytosol)
   Genes: SA23_RS16695 or WP_000972961.1

23. Thiamin diphosphate carboxylase
   Acetaldehyde + Thiamine diphosphate <-> Hydroxy ethyl Thiamin diphosphate  (cytosol)
   Genes: SA23_RS19965 or SA23_RS19965

24. aldehyde dehydrogenase D glyceraldehyde NAD
   D-Glyceraldehyde + H2O + NAD+ -> D-glycerate + 2 H+ + NADH  (cytosol)
   Genes: WP_001075642.1 or WP_000985847.1 or WP_000153505.1 or WP_001097674.1 or WP_000183988.1 or SA23_RS28485

25. 6-phospho-beta-glucosidase, EC 3.2.1.86
   6-Phospho-beta-D-glucosyl-(1,4)-D-glucose + H2O -> D-Glucose 6-phosphate + D-glucose  (cytosol)
   Genes: (SA23_RS08055 or WP_001230139.1 or WP_000078778.1 or WP_001270478.1) or (SA23_RS08055 or WP_001230139.1 or WP_001270478.1 or WP_000078778.1)

26. aldose 1-epimerase (glucose), reversible, EC 5.1.3.3
   beta D-glucose <-> D-glucose  (cytosol)
   Genes: (WP_000555579.1 or SA23_RS24480) or SA23_RS24465

27. Hexokinase (D-Glucose:ATP), EC 2.7.1.1, 2.7.1.2
   ATP + D-glucose -> ADP + D-Glucose 6-phosphate + H+  (cytosol)
   Genes: WP_000170380.1 or SA23_RS19955

28. Enolase, EC 4.2.1.11
   D-Glycerate 2-phosphate <-> H2O + Phosphoenolpyruvate  (cytosol)
   Genes: 1265639.3.129_3.peg

29. Pyruvate Kinase, EC 2.7.1.40
   ADP + H+ + Phosphoenolpyruvate -> ATP + Pyruvate  (cytosol)
   Genes: 1265639.3.1609_36.peg or 1265639.3.551_36.peg

30. L-Lactate Dehydrogenase, EC 1.1.1.27
   L-lactate + NAD+ <-> H+ + NADH + Pyruvate  (cytosol)
   Genes: SA23_RS22615 or SA23_RS22615

31. phosphoenolpyruvate synthase, EC 2.7.9.2
   ATP + H2O + Pyruvate -> AMP + 2 H+ + Phosphoenolpyruvate + phosphate  (cytosol)
   Genes: SA23_RS09260 or WP_000069335.1

32. fructose-1-phosphate kinase, EC 2.7.1.56
   ATP + D-Fructose 1-phosphate -> ADP + D-Fructose 1,6-bisphosphate + H+  (cytosol)
   Genes: (unknown gene and (SA23_RS24935 or WP_000091249.1)) or (WP_001049357.1 or SA23_RS24475)

33. Glucose-1-phosphatase, irreversible
   D-Glucose 1-phosphate + H2O -> D-glucose + phosphate  (cytosol)
   Genes: SA23_RS18485 or WP_000965695.1

34. glucose-1-phosphate adenylyltransferase, EC 2.7.7.27
   ATP + D-Glucose 1-phosphate + H+ -> ADP alpha-D-glucoside(2-) + Diphosphate  (cytosol)
   Genes: unknown gene and (SA23_RS10760 or WP_000253994.1)

35. ATPD-glucose 6-phosphotransferase, EC 2.7.1.1
   ATP + beta D-glucose -> ADP + beta-D-glucose 6-phosphate + H+  (cytosol)
   Genes: SA23_RS19955 or WP_000170380.1

36. 3-Phospho-D-erythronate hydro-lyase
   3-Phospho-D-erythronate <-> H2O + Phosphoenol-4-deoxy-3-tetrulosonate  (cytosol)
   Genes: WP_001255553.1 or SA23_RS12265

37. Phosphofructokinase, EC 2.7.1.11
   ATP + D-Tagatose 6-phosphate -> ADP + H+ + D-Tagatose 1,6-biphosphate  (cytosol)
   Genes: ((SA23_RS24935 or WP_000091249.1) and unknown gene) or SA23_RS12845 or WP_000988257.1 or (WP_001049357.1 or SA23_RS24475)

Subsystem: Glycolysis/gluconeogenesis